Lysine biosynthesis in Bacillus sp. FJAT-45037
Subsystem of 2011007.0 (lanl/friendlyNets), a genome-scale metabolic model of Bacillus sp. FJAT-45037. It holds 12 reactions and 10 genes.
The model file names no subsystems; reactions are grouped by the subsystem or pathway that their identifiers have in BiGG, VMH, KEGG or MetaCyc, so a group may be only a fragment of its pathway.

- Pyruvate + L-Aspartate4-semialdehyde <=> (2S,4S)-4-Hydroxy-2,3,4,5-tetrahydrodipicolinate + H2O + H+ in the cytosol. L-aspartate-4-semialdehyde hydro-lyase [adding pyruvate and cyclizing; (2S,4S)-4-hydroxy-2,3,4,5-tetrahydrodipicolinate-forming] (EC 4.3.3.7), encoded by WP_100374615.1 or WP_100373152.1.
- H2O + NADP + tetrahydrodipicolinate <=> NADPH + H+ + (2S,4S)-4-Hydroxy-2,3,4,5-tetrahydrodipicolinate in the cytosol. 2,3,4,5-tetrahydrodipicolinate:NADP+ 4-oxidoreductase, encoded by WP_100372725.1.
- H2O + NAD + tetrahydrodipicolinate <=> NADH + H+ + (2S,4S)-4-Hydroxy-2,3,4,5-tetrahydrodipicolinate in the cytosol. 2,3,4,5-tetrahydrodipicolinate:NAD+ 4-oxidoreductase (EC 1.17.1.8), encoded by WP_100372725.1.
- L-2-Amino-6-oxopimelate => H2O + H+ + tetrahydrodipicolinate in the cytosol. rxn03012 (EC 3.5.99.-), no gene assigned.
- tetrahydrodipicolinate + H2O + Acetyl-CoA => L-2-Acetamido-6-oxopimelate + CoA in the cytosol. Acetyl-CoA:L-2,3,4,5-tetrahydrodipicolinate N2-acetyltransferase (EC 2.3.1.89), encoded by WP_100373376.1.
- L-Glutamate + L-2-Acetamido-6-oxopimelate => 2-Oxoglutarate + N-acetyl-LL-2,6-diaminopimelate in the cytosol. Acetyl-L,L-diaminopimelate aminotransferase (EC 2.6.1.-), no gene assigned.
- N-acetyl-LL-2,6-diaminopimelate + H2O <=> Acetate + LL-2,6-Diaminopimelate in the cytosol. N6-Acetyl-LL-2,6-diaminoheptanedioate amidohydrolase (EC 3.5.1.47), encoded by WP_100374655.1.
- LL-2,6-Diaminopimelate <=> meso-2,6-Diaminopimelate in the cytosol. LL-2,6-Diaminoheptanedioate 2-epimerase (EC 5.1.1.7), encoded by WP_100374689.1.
- UDP-N-acetylmuramoyl-L-alanyl-D-glutamate + ATP + meso-2,6-Diaminopimelate => UDP-N-acetylmuramoyl-L-alanyl-D-gamma-glutamyl-meso-2-6-diaminopimelate + ADP + Phosphate + H+ in the cytosol. UDP-N-acetylmuramoyl-L-alanyl-D-glutamate:(L)-meso-2,6-diaminoheptanedioate gamma-ligase (ADP-forming) (EC 6.3.2.13), encoded by WP_100373296.1 or WP_100372294.1.
- ATP + Ala-Ala + UDP-N-acetylmuramoyl-L-alanyl-D-gamma-glutamyl-meso-2-6-diaminopimelate => ADP + Phosphate + H+ + UDP-N-acetylmuramoyl-L-alanyl-D-glutamyl-6-carboxy-L-lysyl-D-alanyl- D-alanine in the cytosol. UDP-N-acetylmuramoyl-L-alanyl-D-glutamyl-meso-2,6-diaminoheptanedioate:D-alanyl-D-alanine ligase(ADP-forming) (EC 6.3.2.10, 6.3.2.15), encoded by WP_100373295.1.
- H+ + meso-2,6-Diaminopimelate => CO2 + L-Lysine in the cytosol. meso-2,6-diaminoheptanedioate carboxy-lyase (L-lysine-forming) (EC 4.1.1.20), encoded by WP_100372601.1.
- NADP + tetrahydrodipicolinate <=> NADPH + H+ + Dihydrodipicolinate in the cytosol. 2,3,4,5-Tetrahydrodipicolinate:NADP+ oxidoreductase (EC 1.3.1.26), encoded by WP_100372725.1.